Glycine, serine and threonine metabolism in Staphylococcus lugdunensis HKU09-01
Subsystem of 698737.3 (emmamglass/PATHGENN), a genome-scale metabolic model of Staphylococcus lugdunensis HKU09-01. It holds 27 reactions and 35 genes.
The model file names no subsystems; reactions are grouped by the subsystem or pathway that their identifiers have in BiGG, VMH, KEGG or MetaCyc, so a group may be only a fragment of its pathway.
Identifiers like pft:JBW_04032 are KEGG genes, often of other species, which seem to stand in for this genome's matching genes.

- NAD + 3-Phosphoglycerate <=> 3-Phosphonooxypyruvate + NADH + H+ in the cytosol. Phosphoglycerate Dehydrogenase (EC 1.1.1.95), encoded by pft:JBW_04032 or slg:SLGD_01207.
- ATP + L-Aspartate <=> ADP + 4-Phospho-L-aspartate in the cytosol. Aspartate Kinase (EC 2.7.2.4), encoded by slg:SLGD_01571 or slg:SLGD_01486.
- 4-Phospho-L-aspartate + NADPH + H+ <=> L-Aspartate4-semialdehyde + NADP + Phosphate in the cytosol. Aspartate-Semialdehyde Dehydrogenase (EC 1.2.1.11), encoded by kci:CKCE_0405 or slg:SLGD_01487.
- NAD + L-Homoserine <=> NADH + H+ + L-Aspartate4-semialdehyde in the cytosol. Homoserine Dehydrogenase (EC 1.1.1.3), encoded by slg:SLGD_01570.
- NADP + L-Homoserine <=> NADPH + H+ + L-Aspartate4-semialdehyde in the cytosol. Homoserine Dehydrogenase (EC 1.1.1.3), encoded by slg:SLGD_01570.
- Ectoine + H2O <=> (2S)-2-acetamido-4-aminobutanoate in the cytosol. R09800 (EC 3.5.4.44), encoded by bco:Bcell_3360 or nbg:DV706_10725.
- Glyoxalate + L-Glutamate <=> 2-Oxoglutarate + Glycine in the cytosol. Glycine Transaminase (EC 2.6.1.4, 2.6.1.44), encoded by paru:CYR75_05580.
- Glyoxalate + L-Serine <=> Hydroxypyruvate + Glycine in the cytosol. Serine--Glyoxylate Aminotransferase (EC 2.6.1.45), encoded by paru:CYR75_05580.
- L-Allothreonine <=> Glycine + Acetaldehyde in the cytosol. Rxn0-5234.M.Chlamyexp.L-Allo-Threonine (EC 4.1.2.48, 4.1.2.49, 4.1.2.5), encoded by slg:SLGD_01581.
- L-Threonine <=> Glycine + Acetaldehyde in the cytosol. Threonine Aldolase (EC 4.1.2.5), encoded by slg:SLGD_01581.
- Glycine + H+ + Lipoylprotein <=> CO2 + S-Aminomethyldihydrolipoylprotein in the cytosol. Glycine-Cleavage Complex (Lipoylprotein), Mitochondrial (EC 1.4.4.2), encoded by slg:SLGD_01380 or slg:SLGD_01379.
- S-Aminomethyldihydrolipoylprotein + Tetrahydrofolate <=> NH3 + 5-10-Methylenetetrahydrofolate + Dihydrolipolprotein in the cytosol. S-Aminomethyldihydrolipoylprotein:(6S)-Tetrahydrofolate Aminomethyltransferase (Ammonia-Forming) (EC 2.1.2.10), encoded by slg:SLGD_01378.
- L-Serine + Tetrahydrofolate <=> H2O + Glycine + 5-10-Methylenetetrahydrofolate in the cytosol. 5,10-Methylenetetrahydrofolate:glycine hydroxymethyltransferase (EC 2.1.2.1), encoded by slg:SLGD_00911.
- Acetyl-CoA + Glycine <=> L-2-Amino-acetoacetate + CoA in the cytosol. Acetyl-Coa:Glycine C-Acetyltransferase (EC 2.3.1.29), encoded by slg:SLGD_02339.
- NAD + L-Threonine <=> NADH + H+ + L-2-Amino-acetoacetate in the cytosol. L-Threonine:NAD+ oxidoreductase (EC 1.1.1.103), encoded by spib:G8759_17270.
- Dihydrolipolprotein + NAD <=> Lipoylprotein + NADH + H+ in the cytosol. dihydrolipoylprotein:NAD+ oxidoreductase (EC 1.8.1.4), encoded by cbar:PATL70BA_2412 or slg:SLGD_01779 or slg:SLGD_00229 or slg:SLGD_00513 or slg:SLGD_01397.
- Pyruvate + L-Serine <=> L-Alanine + Hydroxypyruvate in the cytosol. Serine--Pyruvate Aminotransferase (EC 2.6.1.51), encoded by paru:CYR75_05580.
- NAD + Glycerate <=> NADH + H+ + Hydroxypyruvate in the cytosol. D-Glycerate Dehydrogenase (EC 1.1.1.26, 1.1.1.29, 1.1.1.81), encoded by slg:SLGD_01943 or slg:SLGD_00724.
- L-Homoserine + ATP => O-Phospho-L-homoserine + ADP + H+ in the cytosol. ATP:L-homoserine O-phosphotransferase (EC 2.7.1.39), encoded by slg:SLGD_01568.
- H2O + O-Phospho-L-homoserine => Phosphate + L-Threonine in the cytosol. O-Phospho-L-homoserine phospho-lyase (adding water) (EC 4.2.3.1, 4.2.99.2), encoded by slg:SLGD_01569.
- L-Threonine => NH3 + 2-Oxobutyrate in the cytosol. L-serine dehydratase (EC 4.3.1.19), encoded by slg:SLGD_02330 or slg:SLGD_00961.
- L-Serine + Indoleglycerol phosphate <=> H2O + L-Tryptophan + Glyceraldehyde3-phosphate in the cytosol. Tryptophan Synthase (EC 4.2.1.20), encoded by slg:SLGD_01469 or slg:SLGD_01470.
- L-Serine => NH3 + Pyruvate in the cytosol. L-Serine Ammonia-Lyase (EC 4.2.1.13, 4.3.1.17, 4.3.1.19), encoded by slg:SLGD_02330 or slg:SLGD_00469 or slg:SLGD_00470 or slg:SLGD_00961.
- Cystathionine + H2O => NH3 + L-Cysteine + 2-Oxobutyrate in the cytosol. Cystathionine gamma-lyase (EC 4.4.1.1), encoded by slg:SLGD_02456.
- Betaine aldehyde + H2O + NAD <=> BET + NADH + 2 H+ in the cytosol. Betaine-Aldehyde Dehydrogenase (EC 1.2.1.8), encoded by slg:SLGD_00371.
- H2O + NADP + Betaine aldehyde <=> NADPH + 2 H+ + BET in the cytosol. P-Cumic Alcohol:Nadp+ Oxidoreductase (EC 1.2.1.8), encoded by slg:SLGD_00371.
- Creatine + H2O => Sarcosine + Urea in the cytosol. Creatine amidinohydrolase (EC 3.5.3.3), encoded by mamo:A6B35_32655.